One subsystem of AGORA2 Salmonella enterica subsp enterica serovar Enteritidis str 648900 1 16, a genome-scale metabolic model of Salmonella enterica subsp enterica serovar Enteritidis str 648900 1 16, version 2.01: 4 reactions and 10 genes.

- NAD+ + All-trans-Retinol ⇌ H+ + NADH + All-trans-Retinal in the cytosol. Retinol Dehydrogenase (All-Trans) (EC 1.1.1.1, 1.1.1.105), encoded by SEEE0116_RS40615 or SEEE0116_RS36735 or SEEE0116_RS44505 or WP_000864924.1 or WP_000152558.1 or WP_000645184.1.
- All-trans-Retinol ⇌ 11-cis-retinol in the cytosol. Retinol Isomerase (11-Cis) (EC 5.2.1.7), encoded by WP_001216335.1.
- Palmitoyl-CoA (n-C16:0CoA) + 11-cis-retinol ⇌ 11-Cis-Retinyl-Palmitate + CoA in the cytosol. Long-Chain-Alcohol O-Fatty-Acyltransferase (EC 2.3.1.75, 2.3.1.76, 2.3.1.135), encoded by SEEE0116_RS29045 or WP_000086692.1 or WP_000582935.1.
- Acyl coenzyme A + All-trans-Retinol ⇌ Retinyl Ester + CoA + H+ in the cytosol. Acyl-CoA:retinol O-acyltransferase, encoded by SEEE0116_RS29045 or WP_000582935.1 or WP_000086692.1.

Subsystem: Vitamin A metabolism